Path2Models BMID000000142332: Purine metabolism
Organism: Helicobacter pylori XZ274
58 reactions and 35 genes.
The model assigns no subsystems; reactions are grouped by the KEGG pathway of their KEGG reaction, so a group may be only a fragment of its pathway. Arrows are two-way because the pipeline did not curate directions.

- H(+) + AMP + 5-phosphoribosyl diphosphate <-> ATP + D-ribose 5-phosphate in the intracellular. ATP:D-ribose-5-phosphate diphosphotransferase (EC 2.7.6.1), encoded by MWE_0752.
- alpha-D-ribose 1-phosphate(2-) <-> D-ribose 5-phosphate in the intracellular. D-Ribose 1,5-phosphomutase (EC 5.4.2.2, 5.4.2.7), encoded by MWE_1372 or MWE_1485.
- H(+) + N(1)-(5-phospho-D-ribosyl)glycinamide(1-) + ADP + phosphate <-> glycine + ATP + 5-phosphonato-D-ribosylaminium(1-) in the intracellular. 5-Phospho-D-ribosylamine:glycine ligase (ADP-forming) (EC 6.3.4.13), encoded by MWE_1420.
- (2S)-2-[5-amino-1-(5-O-phosphonato-beta-D-ribosyl)imidazole-4-carboxamido]succinate <-> 5-amino-1-(5-phospho-D-ribosyl)imidazole-4-carboxamide(2-) + fumarate(2-) in the intracellular. 1-(5'-Phosphoribosyl)-5-amino-4-(N-succinocarboxamide)-imidazole AMP-lyase (EC 4.3.2.2), encoded by MWE_1294.
- 5-phosphoribosyl diphosphate + 5-amino-4-imidazolecarboxyamide <-> diphosphate(3-) + 5-amino-1-(5-phospho-D-ribosyl)imidazole-4-carboxamide(2-) in the intracellular. 1-(5'-Phosphoribosyl)-5-amino-4-imidazolecarboxamide:pyrophosphate phosphoribosyltransferase (EC 2.4.2.7), encoded by MWE_0946.
- ATP + A 3'-phosphopolynucleotide <-> diphosphate(3-) + A 3'-phosphopolynucleotide in the intracellular. ATP:polynucleotide adenylyltransferase (EC 2.7.7.19, 2.7.7.48, 2.7.7.6), encoded by MWE_0670 or MWE_1393 or MWE_1501.
- A 3'-phosphopolynucleotide + phosphate <-> A 3'-phosphopolynucleotide + ADP in the intracellular. polyribonucleotide:phosphate adenylyltransferase (EC 2.7.7.8), encoded by MWE_1416.
- A 3'-phosphopolynucleotide + phosphate <-> GDP(2-) + A 3'-phosphopolynucleotide in the intracellular. polyribonucleotide:phosphate guanylyltransferase (EC 2.7.7.8), encoded by MWE_1416.
- A 3'-phosphopolynucleotide + GTP <-> diphosphate(3-) + A 3'-phosphopolynucleotide in the intracellular. GTP:RNA guanylyltransferase (DNA-directed) (EC 2.7.7.48, 2.7.7.6), encoded by MWE_0670 or MWE_1393 or MWE_1501.
- diphosphate(3-) + DNA <-> dATP + DNA in the intracellular. Deoxyadenosine 5'-triphosphate:DNA deoxynucleotidyltransferase (DNA-directed) (EC 2.7.7.7), encoded by MWE_0509 or MWE_0787 or MWE_1024 or MWE_1432 or MWE_1453 or MWE_1644 or MWE_1657.
- ATP + dADP <-> dATP + ADP in the intracellular. ATP:dADP phosphotransferase (EC 2.7.4.6), encoded by MWE_0272.
- pyruvate + dATP <-> H(+) + dADP + phosphoenolpyruvate in the intracellular. dATP:pyruvate 2-O-phosphotransferase (EC 2.7.1.40), encoded by MWE_0272.
- thioredoxin + ADP <-> thioredoxin disulfide + H2O + dADP in the intracellular. 2'-Deoxyadenosine 5'-diphosphate:oxidized-thioredoxin 2'-oxidoreductase (EC 1.17.4.1), encoded by MWE_0829 or MWE_1269.
- dADP + ADP <-> ATP + dAMP in the intracellular. ATP:dAMP phosphotransferase (EC 2.7.4.11, 2.7.4.3), encoded by MWE_0897.
- H2O + dAMP <-> 2'-deoxyadenosine + phosphate in the intracellular. 2'-Deoxyadenosine 5'-monophosphate phosphohydrolase (EC 3.1.3.5), encoded by MWE_1086.
- adenine + 2-deoxy-alpha-D-ribose 1-phosphate(2-) <-> 2'-deoxyadenosine + phosphate in the intracellular. Deoxyadenosine:orthophosphate ribosyltransferase (EC 2.4.2.1, 2.4.2.4), encoded by MWE_1371.
- H(+) + dAMP + ADP <-> ATP + 2'-deoxyadenosine in the intracellular. ATP:deoxyadenosine 5'-phosphotransferase (EC 2.7.1.74, 2.7.1.76), encoded by MWE_1086.
- thioredoxin + GDP(2-) <-> thioredoxin disulfide + H2O + dGDP in the intracellular. 2'-Deoxyguanosine 5'-diphosphate:oxidized-thioredoxin 2'-oxidoreductase (EC 1.17.4.1), encoded by MWE_0829 or MWE_1269.
- dGDP + ADP <-> ATP + dGMP(2-) in the intracellular. ATP:dGMP phosphotransferase (EC 2.7.4.12, 2.7.4.8), encoded by MWE_0399.
- H2O + dGMP(2-) <-> 2'-deoxyguanosine + phosphate in the intracellular. 2'-Deoxyguanosine 5'-monophosphate phosphohydrolase (EC 3.1.3.2, 3.1.3.31, 3.1.3.5, 3.1.3.6, 3.6.1.11), encoded by MWE_1086.
- guanine + 2-deoxy-alpha-D-ribose 1-phosphate(2-) <-> 2'-deoxyguanosine + phosphate in the intracellular. Deoxyguanosine:orthophosphate ribosyltransferase (EC 2.4.2.1, 2.4.2.4), encoded by MWE_1371.
- H(+) + dGMP(2-) + ADP <-> ATP + 2'-deoxyguanosine in the intracellular. ATP:deoxyguanosine 5'-phosphotransferase (EC 2.7.1.113, 2.7.1.74), encoded by MWE_1086.
- H(+) + ATP + dGDP <-> dGTP(3-) + ADP in the intracellular. ATP:dGDP phosphotransferase (EC 2.7.4.6), encoded by MWE_0272.
- diphosphate(3-) + DNA <-> dGTP(3-) + DNA in the intracellular. Deoxyguanosine 5'-triphosphate:DNA deoxynucleotidyltransferase (DNA-directed) (EC 2.7.7.7), encoded by MWE_0509 or MWE_0787 or MWE_1024 or MWE_1432 or MWE_1453 or MWE_1644 or MWE_1657.
- pyruvate + dGTP(3-) <-> H(+) + dGDP + phosphoenolpyruvate in the intracellular. dGTP:pyruvate 2-O-phosphotransferase (EC 2.7.1.40), encoded by MWE_0272.
- pyruvate + ATP <-> H(+) + ADP + phosphoenolpyruvate in the intracellular. ATP:pyruvate 2-O-phosphotransferase (EC 2.7.1.40), encoded by MWE_0272 or MWE_0150.
- H(+) + pyruvate + GTP <-> H(+) + GDP(2-) + phosphoenolpyruvate in the intracellular. GTP:pyruvate 2-O-phosphotransferase (EC 2.7.1.40), encoded by MWE_0272.
- H(+) + IMP(2-) + L-aspartate(1-) + GTP <-> 2 H(+) + GDP(2-) + N(6)-(1,2-dicarboxylatoethyl)-AMP(4-) + phosphate in the intracellular. IMP:L-aspartate ligase (GDP-forming) (EC 6.3.4.4), encoded by MWE_0333.
- AMP + fumarate(2-) <-> N(6)-(1,2-dicarboxylatoethyl)-AMP(4-) in the intracellular. N6-(1,2-dicarboxyethyl)AMP AMP-lyase (fumarate-forming) (EC 4.3.2.2), encoded by MWE_1294.
- H(+) + GMP(3-) + ATP <-> GDP(2-) + ADP in the intracellular. ATP:GMP phosphotransferase (EC 2.7.4.8), encoded by MWE_0399.
- H(+) + GTP + ADP <-> ATP + GDP(2-) in the intracellular. ATP:GDP phosphotransferase (EC 2.7.4.6, 2.7.4.8), encoded by MWE_0272.
- adenine + 5-phosphoribosyl diphosphate <-> diphosphate(3-) + AMP in the intracellular. AMP:diphosphate phospho-D-ribosyltransferase (EC 2.4.2.7, 2.4.2.8), encoded by MWE_0946.
- 2 H(+) + diphosphate(3-) + GMP(3-) + AMP <-> NH4(+) + 5'-xanthylate(2-) + ATP in the intracellular. Xanthosine-5'-phosphate:ammonia ligase (AMP-forming) (EC 6.3.4.1, 6.3.5.2), encoded by MWE_1214.
- 2 H(+) + GMP(3-) + NADPH <-> IMP(2-) + NH4(+) + NADP(+) in the intracellular. inosine-5'-phosphate:NADP+ oxidoreductase (aminating) (EC 1.6.6.8, 1.7.1.7), encoded by MWE_0585.
- inosine + phosphate <-> IMP(2-) + H2O in the intracellular. Inosine 5'-monophosphate phosphohydrolase (EC 3.1.3.1, 3.1.3.31, 3.1.3.5), encoded by MWE_1086.
- H(+) + NADH(2-) + 5'-xanthylate(2-) <-> IMP(2-) + H2O + NAD(+) in the intracellular. IMP:NAD+ oxidoreductase (EC 1.1.1.205), encoded by MWE_0609.
- 2 H(+) + urea + H2O <-> CO(2) + 2 NH4(+) in the intracellular. Urea amidohydrolase (EC 3.5.1.5), encoded by MWE_0110 or MWE_0111.
- H2O + 5'-xanthylate(2-) + ATP + L-glutamine zwitterion <-> 2 H(+) + diphosphate(3-) + GMP(3-) + AMP + L-glutamate in the intracellular. Xanthosine-5'-phosphate:L-glutamine amido-ligase (AMP-forming) (EC 6.3.4.1, 6.3.5.2), encoded by MWE_1214.
- guanosine + phosphate <-> GMP(3-) + H2O in the intracellular. Guanosine 5'-monophosphate phosphohydrolase (EC 3.1.3.1, 3.1.3.2, 3.1.3.25, 3.1.3.31, 3.1.3.5, 3.1.3.6, 3.6.1.11), encoded by MWE_1086.
- guanine + 5-phosphoribosyl diphosphate <-> diphosphate(3-) + GMP(3-) in the intracellular. GMP:diphosphate 5-phospho-alpha-D-ribosyltransferase (EC 2.4.2.22, 2.4.2.7, 2.4.2.8), encoded by MWE_0761 or MWE_0946.
- 9H-xanthine + 5-phosphoribosyl diphosphate <-> diphosphate(3-) + 5'-xanthylate(2-) in the intracellular. XMP:pyrophosphate phosphoribosyltransferase (EC 2.4.2.22, 2.4.2.8), encoded by MWE_0761.
- H2O + 5'-xanthylate(2-) <-> xanthosine + phosphate in the intracellular. Xanthosine 5'-phosphate phosphohydrolase (EC 3.1.3.5), encoded by MWE_1086.
- 9H-xanthine + alpha-D-ribose 1-phosphate(2-) <-> xanthosine + phosphate in the intracellular. Xanthosine:orthophosphate ribosyltransferase (EC 2.4.2.-, 2.4.2.1), encoded by MWE_1371.
- ATP + ADP <-> ATP + ADP in the intracellular. ATP:ADP phosphatransferase (EC 2.4.2.12, 2.7.4.6, 3.6.4.10), encoded by MWE_0272.
- AMP + ATP <-> 2 ADP in the intracellular. ATP:AMP phosphotransferase (EC 2.7.4.3), encoded by MWE_0897.
- hypoxanthine + 2-deoxy-alpha-D-ribose 1-phosphate(2-) <-> phosphate + 2'-deoxyinosine in the intracellular. Deoxyinosine:orthophosphate ribosyltransferase (EC 2.4.2.1, 2.4.2.4), encoded by MWE_1371.
- H(+) + ATP + IDP <-> ITP(3-) + ADP in the intracellular. ATP:IDP phosphotransferase (EC 2.7.4.6), encoded by MWE_0272.
- 2 H(+) + guanosine 3',5'-bis(diphosphate) + phosphate <-> H(+) + guanosine 3'-diphosphate 5'-triphosphate + H2O in the intracellular. guanosine 3'-diphosphate 5'-triphosphate 5'-phosphohydrolase (EC 3.6.1.11, 3.6.1.40), encoded by MWE_0356.
- H(+) + AMP + guanosine 3'-diphosphate 5'-triphosphate <-> ATP + GTP in the intracellular. ATP:GTP 3'-diphosphotransferase (EC 2.7.6.5), encoded by MWE_0671.
- H2O + 2',3'-cyclic GMP <-> H(+) + 3'-GMP in the intracellular. 2',3'-Cyclic GMP 3'-nucleotidohydrolase (EC 3.1.4.16), encoded by MWE_0170.
- H2O + 2',3'-cyclic AMP <-> H(+) + 3'-AMP in the intracellular. 2',3'-Cyclic AMP 3'-nucleotidohydrolase (EC 3.1.4.16), encoded by MWE_0170.
- dIDP + ATP <-> dITP + ADP in the intracellular. ATP:dIDP phosphotransferase (EC 2.7.4.6), encoded by MWE_0272.
- H(+) + AMP + ADP <-> adenosine + ATP in the intracellular. ATP:adenosine 5'-phosphotransferase (EC 2.7.1.20, 2.7.1.74), encoded by MWE_1086.
- adenosine + phosphate <-> AMP + H2O in the intracellular. Adenosine 5'-monophosphate phosphohydrolase (EC 3.1.3.1, 3.1.3.2, 3.1.3.31, 3.1.3.5, 3.1.3.6, 3.6.1.11, 3.6.1.5, 3.6.1.9), encoded by MWE_1086.
- adenosine + phosphate <-> adenine + alpha-D-ribose 1-phosphate(2-) in the intracellular. Adenosine:phosphate alpha-D-ribosyltransferase (EC 2.4.2.1, 2.4.2.28), encoded by MWE_1371.
- H2O + adenosine <-> adenine + beta-D-ribose in the intracellular. Adenosine ribohydrolase (EC 3.2.2.1, 3.2.2.7, 3.2.2.8), encoded by MWE_1371.
- hypoxanthine + alpha-D-ribose 1-phosphate(2-) <-> inosine + phosphate in the intracellular. inosine:phosphate alpha-D-ribosyltransferase (EC 2.4.2.1, 2.4.2.15, 2.4.2.44), encoded by MWE_1371.
- guanine + alpha-D-ribose 1-phosphate(2-) <-> guanosine + phosphate in the intracellular. guanosine:phosphate alpha-D-ribosyltransferase (EC 2.4.2.1, 2.4.2.15), encoded by MWE_1371.

Genes: MWE_0752, MWE_1372, MWE_1485, MWE_0829, MWE_1269, MWE_1420, MWE_1294, MWE_1416, MWE_0670, MWE_1393, MWE_1501, MWE_0509, MWE_0787, MWE_1024, MWE_1432, MWE_1453, MWE_1644, MWE_1657, MWE_0272, MWE_0897, MWE_0333, MWE_1086, MWE_0946, MWE_1371, MWE_0585, MWE_0609, MWE_1214, MWE_0399, MWE_0110, MWE_0111, MWE_0356, MWE_0671, MWE_0761, MWE_0170, MWE_0150